A KEGG organism pathway
Organism: Methanothermobacter sp. KEPCO-1 (Prokaryotes > Archaea > Methanobacteriota > Methanothermobacter)
Derived from the reference map by orthology, which does not show that the pathway is active here.
Only part of this genome's gene assignments is listed here.

Reactions
* beta-Alanine => D-4'-Phosphopantothenate. ATP + (R)-4-Phosphopantoate + beta-Alanine <=> AMP + Diphosphate + D-4'-Phosphopantothenate (R09379, EC 6.3.2.36). Catalysed by 4-phosphopantoate---beta-alanine ligase: FVF72_00240.
* L-Aspartate => beta-Alanine. L-Aspartate <=> beta-Alanine + CO2 (R00489, EC 4.1.1.11). Catalysed by tyrosine decarboxylase / aspartate 1-decarboxylase: mfnA (FVF72_06000).

Name of this pathway: beta-Alanine metabolism - Methanothermobacter sp. KEPCO-1
KEGG pathway metk00410
Class: Metabolism > Metabolism of other amino acids
